Path2Models BMID000000141257: Streptomycin biosynthesis
Organism: Bacillus thuringiensis (strain BMB171)
8 reactions and 21 genes.
The model assigns no subsystems; reactions are grouped by the KEGG pathway of their KEGG reaction, so a group may be only a fragment of its pathway. Arrows are two-way because the pipeline did not curate directions.

1. ATP:D-glucose 6-phosphotransferase (MNXR2720_i), EC 2.7.1.1, 2.7.1.2
   H(+) + beta-D-glucose 6-phosphate(2-) + ADP ⇌ ATP + D-glucopyranose  (intracellular)
   Genes: BMB171_C3931

2. dTDP-6-deoxy-L-talose:NADP+ 4-oxidoreductase (MNXR19172_i), EC 1.1.1.133, 1.1.1.134
   H(+) + dTDP-4-dehydro-6-deoxy-L-mannose(2-) + NADPH ⇌ NADP(+) + dTDP-6-deoxy-beta-L-mannose  (intracellular)
   Genes: BMB171_C1075 or BMB171_C4863 or MetaCyc_GJBQ_1187_MONOMER or MetaCyc_GJBQ_5007_MONOMER

3. dTDP-4-dehydro-6-deoxy-D-glucose 3,5-epimerase (MNXR20325_i), EC 5.1.3.13
   dTDP-4-dehydro-6-deoxy-L-mannose(2-) ⇌ dTDP-4-dehydro-6-deoxy-alpha-D-glucose  (intracellular)
   Genes: BMB171_C1073 or BMB171_C4864 or MetaCyc_GJBQ_1185_MONOMER or MetaCyc_GJBQ_5008_MONOMER

4. dTDPglucose 4,6-hydro-lyase (MNXR5009_i), EC 4.2.1.46
   H2O + dTDP-4-dehydro-6-deoxy-alpha-D-glucose ⇌ dTDP-alpha-D-glucose  (intracellular)
   Genes: BMB171_C1074 or BMB171_C4862 or MetaCyc_GJBQ_1186_MONOMER or MetaCyc_GJBQ_2406_MONOMER or MetaCyc_GJBQ_5006_MONOMER

5. dTTP:alpha-D-glucose-1-phosphate thymidylyltransferase (MNXR31449_i), EC 2.7.7.24, 2.7.7.33
   H(+) + diphosphate(3-) + dTDP-alpha-D-glucose ⇌ H(+) + dTTP(3-) + alpha-D-glucose 1-phosphate(2-)  (intracellular)
   Genes: BMB171_C1072 or BMB171_C4865 or MetaCyc_GJBQ_1184_MONOMER or MetaCyc_GJBQ_5009_MONOMER

6. alpha-D-Glucose 1-phosphate 1,6-phosphomutase (MNXR53829_i), EC 5.4.2.2, 5.4.2.5
   beta-D-glucose 6-phosphate(2-) ⇌ alpha-D-glucose 1-phosphate(2-)  (intracellular)
   Genes: BMB171_C4534

7. 1D-myo-inositol-3-phosphate lyase (isomerizing) (MNXR60386_i), EC 5.5.1.4
   beta-D-glucose 6-phosphate(2-) ⇌ 1D-myo-inositol 3-phosphate(2-)  (intracellular)

8. 1D-myo-Inositol 3-phosphate phosphohydrolase (MNXR3546_i), EC 3.1.3.25
   H2O + 1D-myo-inositol 3-phosphate(2-) ⇌ myo-inositol + phosphate  (intracellular)
   Genes: BMB171_C3623 or MetaCyc_GJBQ_3739_MONOMER